Alanine and Aspartate Metabolism in an organism or community that the file does not name
Subsystem of ProkkaHalomonasModel (EnuhBlaise/Halomonas-elongata-Genome-Scale-Model), a genome-scale metabolic model of an organism or community that the file does not name. It holds 8 reactions and 13 genes.
The model file names no subsystems; reactions are grouped by the subsystem or pathway that their identifiers have in BiGG, VMH, KEGG or MetaCyc, so a group may be only a fragment of its pathway.

1. Alanine racemase, EC 5.1.1.1
   L-Alanine <=> D-Alanine  (cytosol)
   Genes: JKPJFFLP_03445

2. L-alanine transaminase, EC 2.6.1.2
   2-Oxoglutarate + L-Alanine <=> L-Glutamate + Pyruvate  (cytosol)
   Genes: JKPJFFLP_00864

3. Aspartate transaminase, EC 2.6.1.1
   2-Oxoglutarate + L-Aspartate <=> L-Glutamate + Oxaloacetate  (cytosol)
   Genes: JKPJFFLP_01912 or JKPJFFLP_02459 or JKPJFFLP_02873 or JKPJFFLP_03527 or JKPJFFLP_05232

4. E L-alanine-alpha-keto acid aminotransferase, EC 2.6.1.12
   L-Alanine + Oxaloacetate <=> L-Aspartate + Pyruvate  (cytosol)
   Genes: JKPJFFLP_02703

5. Asparagine synthase (glutamine-hydrolysing), EC 6.3.5.4
   L-Aspartate + ATP + L-Glutamine + H2O => AMP + L-Asparagine + L-Glutamate + H+ + Diphosphate  (cytosol)
   Genes: JKPJFFLP_00109 or JKPJFFLP_03340

6. L-asparaginase, EC 3.5.1.38
   L-Asparagine + H2O => L-Aspartate + Ammonium  (cytosol)
   Genes: JKPJFFLP_03221

7. L-aspartate oxidase, EC 1.4.3.2
   L-Aspartate + H2O + O2 => Hydrogen peroxide + Ammonium + Oxaloacetate  (cytosol)
   Genes: JKPJFFLP_04231

8. L-aspartase, EC 4.3.1.1
   L-Aspartate => Fumarate + Ammonium  (cytosol)
   Genes: JKPJFFLP_03120